blankName (saracardoso/Metabolic_Models): genome-scale metabolic model of Homo sapiens
File 33_scrEXT014_Regulatory CD4 Tcells.xml.gz in the GitHub repository saracardoso/Metabolic_Models.

The model has 11894 reactions, 7131 metabolites and 3052 genes. Metabolites by compartment: cytosol 2708, extracellular 1599, mitochondria 817, endoplasmic reticulum 783, peroxisome 422, lysosome 395, Golgi apparatus 286, nucleus 120, inner mitochondria 1.

Subsystems (reactions, genes):
- Transport reactions: 4034, 586
- Exchange/demand reactions: 1497, 0
- Drug metabolism: 572, 55
- Fatty acid oxidation: 455, 65
- Peptide metabolism: 242, 0
- Bile acid biosynthesis: 230, 97
- Formation and hydrolysis of cholesterol esters: 173, 4
- Leukotriene metabolism: 169, 205
- Carnitine shuttle (endoplasmic reticular): 131, 7
- Xenobiotics metabolism: 122, 98
- Sphingolipid metabolism: 120, 134
- Nucleotide metabolism: 118, 159
- Arachidonic acid metabolism: 118, 107
- Carnitine shuttle (mitochondrial): 112, 8
- Phenylalanine, tyrosine and tryptophan biosynthesis: 106, 109
- Purine metabolism: 104, 138
- Glycerophospholipid metabolism: 94, 109
- Inositol phosphate metabolism: 87, 108
- N-glycan metabolism: 84, 69
- Keratan sulfate degradation: 76, 13
- Omega-3 fatty acid metabolism: 75, 53
- Glycerolipid metabolism: 74, 66
- Pyrimidine metabolism: 73, 75
- Steroid metabolism: 73, 92
- Fatty acid activation (cytosolic): 67, 17
- Arginine and proline metabolism: 65, 53
- Glycine, serine and threonine metabolism: 63, 50
- Retinol metabolism: 63, 99
- Fatty acid biosynthesis: 62, 22
- Acyl-CoA hydrolysis: 62, 8
- Estrogen metabolism: 62, 71
- Folate metabolism: 62, 18
- Prostaglandin biosynthesis: 61, 39
- Beta oxidation of even-chain fatty acids (mitochondrial): 59, 13
- Keratan sulfate biosynthesis: 59, 22
- Cholesterol metabolism: 57, 31
- Carnitine shuttle (cytosolic): 56, 3
- Fatty acid activation (endoplasmic reticular): 55, 11
- Tyrosine metabolism: 53, 40
- Miscellaneous: 53, 68
- Valine, leucine, and isoleucine metabolism: 52, 48
- Beta oxidation of even-chain fatty acids (peroxisomal): 50, 9
- Blood group biosynthesis: 49, 16
- Tricarboxylic acid cycle and glyoxylate/dicarboxylate metabolism: 47, 53
- Chondroitin / heparan sulfate biosynthesis: 45, 44
- Vitamin E metabolism: 45, 55
- Chondroitin sulfate degradation: 44, 17
- Glycolysis / Gluconeogenesis: 40, 81
- Cysteine and methionine metabolism: 40, 39
- Glycosphingolipid biosynthesis-lacto and neolacto series: 40, 25
- Omega-6 fatty acid metabolism: 39, 38
- Starch and sucrose metabolism: 38, 31
- Beta oxidation of unsaturated fatty acids (n-9) (peroxisomal): 38, 9
- Beta oxidation of odd-chain fatty acids (mitochondrial): 38, 12
- Alanine, aspartate and glutamate metabolism: 37, 37
- Lysine metabolism: 37, 46
- Protein degradation: 35, 21
- Pyruvate metabolism: 33, 47
- Bile acid recycling: 33, 16
- Amino sugar and nucleotide sugar metabolism: 32, 31
- Fatty acid biosynthesis (unsaturated): 32, 15
- Glycosphingolipid biosynthesis-ganglio series: 32, 24
- Nicotinate and nicotinamide metabolism: 32, 48
- Fatty acid biosynthesis (even-chain): 30, 6
- Eicosanoid metabolism: 30, 32
- Heparan sulfate degradation: 30, 13
- Pentose phosphate pathway: 29, 29
- Fatty acid biosynthesis (odd-chain): 29, 1
- Linoleate metabolism: 29, 61
- Androgen metabolism: 29, 23
- Glycosylphosphatidylinositol (GPI)-anchor biosynthesis: 29, 25
- Vitamin D metabolism: 28, 10
- Cholesterol biosynthesis 1 (Bloch pathway): 27, 21
- Biopterin metabolism: 27, 12
- Pool reactions: 25, 19
- Protein assembly: 24, 13
- Beta oxidation of poly-unsaturated fatty acids (mitochondrial): 22, 11
- Galactose metabolism: 21, 29
- Propanoate metabolism: 21, 45
- Acylglycerides metabolism: 21, 39
- Beta oxidation of phytanic acid (peroxisomal): 21, 24
- Beta oxidation of unsaturated fatty acids (n-9) (mitochondrial): 21, 14
- Glycosphingolipid metabolism: 21, 78
- Isolated: 21, 474
- Aminoacyl-tRNA biosynthesis: 20, 20
- Fatty acid elongation (even-chain): 20, 15
- O-glycan metabolism: 19, 33
- Beta oxidation of di-unsaturated fatty acids (n-6) (peroxisomal): 19, 11
- Beta oxidation of di-unsaturated fatty acids (n-6) (mitochondrial): 19, 16
- Pantothenate and CoA biosynthesis: 19, 15
- Porphyrin metabolism: 18, 18
- Fructose and mannose metabolism: 17, 27
- Glutathione metabolism: 17, 33
- Beta oxidation of unsaturated fatty acids (n-7) (mitochondrial): 17, 14
- Cholesterol biosynthesis 3 (Kandustch-Russell pathway): 16, 9
- Pentose and glucuronate interconversions: 15, 13
- Histidine metabolism: 15, 45
- Tryptophan metabolism: 14, 19
- Biotin metabolism: 14, 4
- Beta-alanine metabolism: 13, 19
- Beta oxidation of branched-chain fatty acids (mitochondrial): 13, 10
- Serotonin and melatonin biosynthesis: 13, 29
- Metabolism of other amino acids: 12, 9
- Fatty acid elongation (odd-chain): 12, 15
- Fatty acid desaturation (even-chain): 12, 6
- Dietary fiber binding: 12, 0
- Glucocorticoid biosynthesis: 11, 8
- Ascorbate and aldarate metabolism: 11, 8
- Vitamin B6 metabolism: 11, 8
- Oxidative phosphorylation: 10, 100
- ROS detoxification: 10, 4
- Terpenoid backbone biosynthesis: 10, 8
- Glycosphingolipid biosynthesis-globo series: 10, 13
- Ubiquinone synthesis: 10, 3
- Artificial reactions: 9, 0
- Protein modification: 8, 205
- Sulfur metabolism: 8, 7
- C5-branched dibasic acid metabolism: 8, 3
- Carnitine shuttle (peroxisomal): 8, 7
- Beta oxidation of unsaturated fatty acids (n-7) (peroxisomal): 8, 9
- Ether lipid metabolism: 8, 40
- Phosphatidylinositol phosphate metabolism: 8, 9
- Butanoate metabolism: 7, 18
- Riboflavin metabolism: 6, 13
- Thiamine metabolism: 6, 3
- Vitamin A metabolism: 6, 7
- Phenylalanine metabolism: 6, 3
- Cholesterol biosynthesis 2: 4, 3
- Heme synthesis: 4, 2
- Vitamin B12 metabolism: 3, 2
- Heme degradation: 3, 3
- CoA synthesis: 3, 1
- Fatty acid desaturation (odd-chain): 2, 2
- Urea cycle: 2, 1
- Hippurate metabolism: 2, 0
- Lipoic acid metabolism: 1, 1
- Beta oxidation of odd-chain fatty acids (peroxisomal): 1, 0
- Vitamin C metabolism: 1, 0
- Vitamin B2 metabolism: 1, 1
- CoA catabolism: 1, 0

Biomass reaction Protein pool for biomass reaction: 0.0721 glycyl-tRNA(gly) + 0.0801 L-alanyl-tRNA(ala) + 0.0512 L-arginyl-tRNA(arg) + 0.0375 L-asparaginyl-tRNA(asn) + 0.0556 L-aspartyl-tRNA(asp) + 0.0183 L-cysteinyl-tRNA(cys) + 0.0428 L-glutaminyl-tRNA(gln) + 0.0783 L-glutamyl-tRNA(glu) + 0.0228 L-histidyl-tRNA(his) + 0.0442 L-isoleucyl-tRNA(ile) + 0.0911 L-leucyl-tRNA(leu) + 0.0719 L-lysyl-tRNA(lys) + 0.0222 L-methionyl-tRNA(met) + 0.0368 L-phenylalanyl-tRNA(phe) + 0.051 L-prolyl-tRNA(pro) + 0.0661 L-seryl-tRNA(ser) + 0.0535 L-threonyl-tRNA(thr) + 0.0098 L-tryptophanyl-tRNA(trp) + 0.0281 L-tyrosyl-tRNA(tyr) + 0.0667 L-valyl-tRNA(val) => 0.0801 tRNA(ala) + 0.0512 tRNA(arg) + 0.0375 tRNA(asn) + 0.0556 tRNA(asp) + 0.0183 tRNA(cys) + 0.0428 tRNA(gln) + 0.0783 tRNA(glu) + 0.0721 tRNA(gly) + 0.0228 tRNA(his) + 0.0442 tRNA(ile) + 0.0911 tRNA(leu) + 0.0719 tRNA(lys) + 0.0222 tRNA(met) + 0.0368 tRNA(phe) + 0.051 tRNA(pro) + 0.0661 tRNA(ser) + 0.0535 tRNA(thr) + 0.0098 tRNA(trp) + 0.0281 tRNA(tyr) + 0.0667 tRNA(val) + protein pool biomass

Biomass reaction Lipid pool for biomass reaction: 0.1155 cholesterol + 0.0115 cholesterol-ester pool + 0.0205 CL pool + 0.5029 PC-LD pool + 0.1905 PE-LD pool + 0.0692 PI pool + 0.019 PS-LD pool + 0.0613 SM pool + 0.0096 PG-CL pool => lipid pool biomass